Reactions with no subsystem in Methanothermus fervidus (strain ATCC 43054 / DSM 2088 / JCM 10308 / V24 S) (part 2 of 2)
Subsystem of Path2Models BMID000000140311, a genome-scale metabolic model of Methanothermus fervidus (strain ATCC 43054 / DSM 2088 / JCM 10308 / V24 S). It holds 244 reactions and 206 genes.

112. MNXR5286_i, EC 2.1.1.107
   H(+) + 2 S-adenosyl-L-homocysteine + precorrin-2(7-) ⇌ 2 S-adenosyl-L-methionine + uroporphyrinogen III(8-)  (intracellular)
   Genes: MetaCyc_GC24_1349_MONOMER

113. MNXR63219_i
   H(+) + a 2(R)-hydroperoxy fatty acid ⇌ CO(2) + H2O + fatty aldehyde  (intracellular)

114. MNXR22038_i
   H(+) + a reduced hydrogenase 3 + CO(2) ⇌ an oxidized hydrogenase 3 + formate  (intracellular)
   Genes: MetaCyc_GC24_723_MONOMER

115. MNXR62576_i
   2 H(+) + a reduced hydrogenase 3 ⇌ an oxidized hydrogenase 3 + H2  (intracellular)

116. MNXR61451_i, EC 1.12.5.1
   H2 + a menaquinone ⇌ a menaquinol  (intracellular)
   Genes: MetaCyc_GC24_1263_MONOMER

117. MNXR52112_i, EC 1.3.5.4
   succinate(2-) + a menaquinone ⇌ a menaquinol + fumarate(2-)  (intracellular)
   Genes: MetaCyc_GC24_93_MONOMER

118. MNXR22505_i, EC 4.3.2.1
   L-canavanine + fumarate(2-) ⇌ canavaninosuccinate  (intracellular)
   Genes: MetaCyc_GC24_453_MONOMER

119. MNXR20784_i, EC 6.3.4.5
   H(+) + canavaninosuccinate + diphosphate(3-) + AMP ⇌ O-ureidohomoserine + ATP + L-aspartate(1-)  (intracellular)
   Genes: MetaCyc_GC24_1260_MONOMER

120. N-Acyl-L-aspartate amidohydrolase, EC 3.5.1.15
   H2O + N-acyl-L-aspartic acid ⇌ L-aspartate(1-) + fatty acid anion  (intracellular)
   Genes: MetaCyc_GC24_1261_MONOMER

121. aldehyde:NADP+ oxidoreductase, EC 1.2.1.4, 1.2.1.5
   H2O + aldehyde + NADP(+) ⇌ 2 H(+) + NADPH + fatty acid anion  (intracellular)
   Genes: MetaCyc_GC24_722_MONOMER

122. Acyl phosphate phosphohydrolase, EC 3.6.1.7
   H(+) + fatty acid anion + phosphate ⇌ acyl monophosphate + H2O  (intracellular)
   Genes: MetaCyc_GC24_562_MONOMER

123. MNXR20684_i
   H(+) + 2 H2O + hydrogen peroxide + quinolinate(2-) + phosphate ⇌ dioxygen + L-aspartate(1-) + glycerone phosphate  (intracellular)
   Genes: MetaCyc_GC24_776_MONOMER

124. MNXR22215_i
   2 Fe(2+) + 2 dioxygen ⇌ 2 Fe(3+) + 2 superoxide  (intracellular)

125. MNXR62621_i
   H(+) + Fe(2+) + hydrogen peroxide ⇌ Fe(3+) + H2O + hydroxyl  (intracellular)

126. MNXR62372_i
   H(+) + 8-oxo-dGTP ⇌ dGTP(3-) + hydroxyl  (intracellular)

127. MNXR62371_i
   H(+) + 8-oxo-GTP ⇌ GTP + hydroxyl  (intracellular)

128. superoxide:superoxide oxidoreductase, EC 1.15.1.1
   2 H(+) + 2 superoxide ⇌ hydrogen peroxide + dioxygen  (intracellular)
   Genes: MetaCyc_GC24_938_MONOMER

129. MNXR20824_i, EC 3.5.4.n2
   H2O + GTP ⇌ H(+) + diphosphate(3-) + 7,8-dihydro-D-neopterin 2',3'-cyclic phosphate(1-) + formate  (intracellular)
   Genes: MetaCyc_GC24_412_MONOMER or MetaCyc_GC24_713_MONOMER or MetaCyc_GC24_1206_MONOMER

130. MNXR22084_i
   H2O + 7,8-dihydro-D-neopterin 2',3'-cyclic phosphate(1-) ⇌ H(+) + 7,8-dihydroneopterin 2'-phosphate  (intracellular)

131. MNXR22085_i, EC 3.6.1.-
   phosphate + 7,8-dihydroneopterin ⇌ 7,8-dihydroneopterin 2'-phosphate + H2O  (intracellular)

132. MNXR1579_i
   H2O + 7,8-dihydro-D-neopterin 2',3'-cyclic phosphate(1-) ⇌ H(+) + 7,8-dihydroneopterin 3'-phosphate(2-)  (intracellular)

133. GTP 7,8-8,9-dihydrolase, EC 3.5.4.16
   H2O + GTP ⇌ H(+) + formate + 7,8-dihydroneopterin 3'-triphosphate(4-)  (intracellular)
   Genes: MetaCyc_GC24_412_MONOMER or MetaCyc_GC24_713_MONOMER or MetaCyc_GC24_1206_MONOMER

134. MNXR14612_i, EC 2.7.7.48, 2.7.7.6
   diphosphate(3-) + RNA ⇌ RNA + ribonucleoside triphosphate  (intracellular)
   Genes: MetaCyc_GC24_860_MONOMER or MetaCyc_GC24_1045_MONOMER or MetaCyc_GC24_457_MONOMER or MetaCyc_GC24_458_MONOMER or MetaCyc_GC24_675_MONOMER or MetaCyc_GC24_676_MONOMER or MetaCyc_GC24_677_MONOMER or MetaCyc_GC24_678_MONOMER or MetaCyc_GC24_679_MONOMER or MetaCyc_GC24_925_MONOMER or MetaCyc_GC24_927_MONOMER or MetaCyc_GC24_1055_MONOMER

135. NTP phosphohydrolase, EC 3.6.1.15, 3.6.4.13
   H2O + ribonucleoside triphosphate ⇌ 2 H(+) + ribonucleoside diphosphate + phosphate  (intracellular)
   Genes: MetaCyc_GC24_944_MONOMER

136. ATP:nucleoside-diphosphate phosphotransferase, EC 2.7.4.6
   H(+) + ATP + ribonucleoside diphosphate ⇌ ribonucleoside triphosphate + ADP  (intracellular)
   Genes: MetaCyc_GC24_465_MONOMER

137. 2'-Deoxyribonucleoside triphosphate:oxydized-thioredoxin 2'-oxidoreductase, EC 1.17.4.2
   thioredoxin + ribonucleoside triphosphate ⇌ thioredoxin disulfide + H2O + 2'-deoxyribonucleoside triphosphate  (intracellular)
   Genes: MetaCyc_GC24_1114_MONOMER

138. Deoxynucleoside triphosphate:DNA deoxynucleotidyltransferase, EC 2.7.7.31, 2.7.7.49, 2.7.7.7
   2'-deoxyribonucleoside triphosphate + DNA ⇌ diphosphate(3-) + DNA  (intracellular)
   Genes: MetaCyc_GC24_234_MONOMER or MetaCyc_GC24_882_MONOMER or MetaCyc_GC24_940_MONOMER or MetaCyc_GC24_1233_MONOMER

139. MNXR61655_i, EC 3.1.26.4
   H2O + a RNA-DNA hybrid ⇌ DNA + a nucleoside monophosphate  (intracellular)
   Genes: MetaCyc_GC24_953_MONOMER

140. 5'-ribonucleotide phosphohydrolase, EC 3.1.3.31, 3.1.3.5
   H2O + a nucleoside monophosphate ⇌ ribonucleoside + phosphate  (intracellular)
   Genes: MetaCyc_GC24_657_MONOMER

141. MNXR61647_i, EC 3.1.21.7
   H2O + DNA ⇌ a 5'-phospho terminated DNA + a 3'-hydroxy terminated DNA  (intracellular)
   Genes: MetaCyc_GC24_420_MONOMER

142. MNXR61938_i, EC 6.5.1.2
   DNA + NAD(+) + (deoxynucleotides)(m) ⇌ AMP + beta-nicotinamide D-ribonucleotide + (deoxynucleotides)(m)  (intracellular)
   Genes: MetaCyc_GC24_528_MONOMER

143. MNXR61937_i, EC 6.5.1.1
   diphosphate(3-) + AMP + deoxyribonucleotide ⇌ deoxyribonucleotide + ATP + (deoxynucleotides)(m)  (intracellular)
   Genes: MetaCyc_GC24_528_MONOMER

144. MNXR55232_i
   2-Amino-4-hydroxy-6-hydroxymethyl-7,8-dihydropteridine diphosphate + 4-(β-D-ribofuranosyl)aminobenzene-5'-phosphate ⇌ 2 H(+) + diphosphate(3-) + 7,8-H2pterin-6-yl-methyl-4-(β-D-ribofuranosyl)aminobenzene 5'-phosphate  (intracellular)
   Genes: MetaCyc_GC24_662_MONOMER

145. MNXR20786_i
   2 H(+) + 7,8-H2pterin-6-yl-methyl-4-(β-D-ribofuranosyl)aminobenzene 5'-phosphate ⇌ 7,8-H2pterin-6-ylmethyl-l-(4-aminophenyl)-1-deoxy-D-ribitol 5'-phosphate  (intracellular)

146. MNXR20787_i
   7,8-H2pterin-6-ylmethyl-l-(4-aminophenyl)-1-deoxy-D-ribitol 5'-phosphate + H2O ⇌ 7,8-H2pterin-6-ylmethyl-l-(4-aminophenyl)-1-deoxy-D-ribitol + phosphate  (intracellular)

147. MNXR62123_i, EC 2.4.2.-
   7,8-H2pterin-6-ylmethyl-l-(4-aminophenyl)-1-deoxy-D-ribitol + 5-phosphoribosyl diphosphate ⇌ 7,8-H2pterin-6-ylmethyl-l-(4-aminophenyl)-1-deoxy-5-[1-α -D- ribofuranosyl 5-phosphate]-D-ribitol + diphosphate(3-)  (intracellular)

148. MNXR24844_i, EC 2.7.7.72
   ATP + a tRNA precursor + 2 CTP(3-) ⇌ 3 diphosphate(3-) + a tRNA containing a 3' CCA end  (intracellular)
   Genes: MetaCyc_GC24_626_MONOMER

149. diphosphate phosphohydrolase, EC 3.6.1.1
   H(+) + 2 phosphate ⇌ diphosphate(3-) + H2O  (intracellular)
   Genes: MetaCyc_GC24_459_MONOMER

150. MNXR20777_i, EC 6.5.1.4
   diphosphate(3-) + Cyclic-Phosphate-Terminated-RNAs + AMP ⇌ 3-Prime-Phosphate-Terminated-RNAs + ATP  (intracellular)
   Genes: MetaCyc_GC24_123_MONOMER

151. MNXR62201_i, EC 6.1.1.27
   2 H(+) + ATP + O-phospho-L-serine + tRNA(Cys) ⇌ diphosphate(3-) + O-phospho-L-seryl-tRNACys + AMP  (intracellular)
   Genes: MetaCyc_GC24_355_MONOMER

152. MNXR62202_i, EC 2.5.1.73
   H(+) + phosphate + L-cysteinyl-tRNA(Cys) ⇌ O-phospho-L-seryl-tRNACys + hydrogen sulfide  (intracellular)
   Genes: MetaCyc_GC24_665_MONOMER

153. MNXR63860_i, EC 2.7.7.77
   H(+) + MoO2-molybdopterin cofactor + GTP ⇌ diphosphate(3-) + Mo(VI)-molybdopterin guanine dinucleotide  (intracellular)
   Genes: MetaCyc_GC24_204_MONOMER or MetaCyc_GC24_1212_MONOMER

154. CTP:N-acylneuraminate cytidylyltransferase, EC 2.7.7.43
   diphosphate(3-) + CMP-N-acyl-beta-neuraminate ⇌ N-acylneuraminate + CTP(3-)  (intracellular)
   Genes: MetaCyc_GC24_803_MONOMER

155. MNXR63502_i, EC 2.7.7.75
   H(+) + ATP + molybdopterin(3-) ⇌ diphosphate(3-) + adenylyl-molybdopterin  (intracellular)

156. adenylyl-molybdopterin:molybdate molybdate transferase (AMP-forming), EC 2.10.1.1
   H(+) + molybdic acid + adenylyl-molybdopterin ⇌ 3 H(+) + AMP + H2O + MoO2-molybdopterin cofactor  (intracellular)
   Genes: MetaCyc_GC24_309_MONOMER

157. MNXR9544_i, EC 4.1.99.18
   diphosphate(3-) + precursor Z ⇌ GTP  (intracellular)
   Genes: MetaCyc_GC24_1206_MONOMER

158. MNXR55114_i, EC 2.4.2.-
   H(+) + 5-phosphoribosyl diphosphate + 4-aminobenzoate ⇌ diphosphate(3-) + CO(2) + 4-(β-D-ribofuranosyl)aminobenzene-5'-phosphate  (intracellular)
   Genes: MetaCyc_GC24_219_MONOMER

159. (S)-3-methyl-2-oxopentanoate:NAD+ 2-oxidoreductase (CoA-methylbutanoylating), EC 1.2.1.-, 1.2.1.25
   CoA + (S)-3-methyl-2-oxovalerate + NAD(+) ⇌ NADH(2-) + CO(2) + 2-methylbutanoyl-CoA  (intracellular)
   Genes: MetaCyc_GC24_1092_MONOMER

160. MNXR36760_i, EC 1.3.8.5
   an oxidized electron-transfer flavoprotein + 2-methylbutanoyl-CoA ⇌ a reduced electron-transfer flavoprotein + 2-methylbut-2-enoyl-CoA  (intracellular)

161. MNXR20180_i, EC 1.3.8.1
   crotonoyl-CoA(4-) + a reduced electron-transfer flavoprotein ⇌ an oxidized electron-transfer flavoprotein + butanoyl-CoA  (intracellular)

162. MNXR37192_i, EC 2.3.1.168
   2-methylbutanoyl-CoA + an [apo BCAA dehydrogenase E2 protein] N6-dihydrolipoyl-L-lysine ⇌ [lipoamide acyltransferase] N6-S-[2-methylbutanoyl]dihydrolipoyl-L-lysine + CoA  (intracellular)

163. MNXR20554_i, EC 1.2.4.4
   (S)-3-methyl-2-oxovalerate + an [apo BCAA dehydrogenase E2 protein] N6-lipoyl-L-lysine ⇌ [lipoamide acyltransferase] N6-S-[2-methylbutanoyl]dihydrolipoyl-L-lysine + CO(2)  (intracellular)

164. MNXR24112_i, EC 1.2.4.1
   H(+) + pyruvate + a [pyruvate dehydrogenase E2 protein] N6-lipoyl-L-lysine ⇌ CO(2) + a [pyruvate dehydrogenase E2 protein] N6-S-acetyldihydrolipoyl-L-lysine  (intracellular)

165. MNXR62612_i
   Thiamine diphosphate + a [pyruvate dehydrogenase E2 protein] N6-S-acetyldihydrolipoyl-L-lysine ⇌ a [pyruvate dehydrogenase E2 protein] N6-lipoyl-L-lysine + 2-Hydroxyethyl-ThPP  (intracellular)

166. 2-Acetolactate pyruvate-lyase (carboxylating), EC 2.2.1.6
   pyruvate + 2-Hydroxyethyl-ThPP ⇌ H(+) + 2-acetyllactate + Thiamine diphosphate  (intracellular)
   Genes: MFER_RS00270 [Mfer_0052] or ilvN [Mfer_0053] or MFER_RS03160 [Mfer_0624]

167. MNXR3069_i, EC 1.1.1.42
   D-threo-isocitrate(3-) + NADP(+) ⇌ CO(2) + 2-oxoglutarate + NADPH  (intracellular)

168. MNXR61480_i, EC 1.2.7.3
   CO(2) + 2 reduced ferredoxin + succinyl-CoA ⇌ CoA + 2 oxidized ferredoxin + 2-oxoglutarate  (intracellular)
   Genes: MetaCyc_GC24_39_MONOMER or MetaCyc_GC24_40_MONOMER or MetaCyc_GC24_41_MONOMER or MetaCyc_GC24_42_MONOMER

169. MNXR57132_i, EC 1.2.7.4
   H(+) + CO(2) + reduced ferredoxin ⇌ oxidized ferredoxin + H2O + carbon monoxide  (intracellular)
   Genes: MetaCyc_GC24_545_MONOMER or MetaCyc_GC24_546_MONOMER

170. L-Histidinol:NAD+ oxidoreductase, EC 1.1.1.23
   3 H(+) + 2 NADH(2-) + L-histidine zwitterion ⇌ L-histidinol(1+) + H2O + 2 NAD(+)  (intracellular)
   Genes: MetaCyc_GC24_613_MONOMER

171. MNXR62045_i, EC 1.6.5.3
   5 H(+) + NADH(2-) + L-glutamine residue ⇌ 4 H(+) + an ubiquinol + NAD(+)  (intracellular)
   Genes: MetaCyc_GC24_649_MONOMER

172. MNXR63948_i, EC 1.3.5.2, 1.3.99.11
   (S)-dihydroorotate + L-glutamine residue ⇌ an ubiquinol + orotate  (intracellular)
   Genes: MetaCyc_GC24_1200_MONOMER

173. MNXR22918_i, EC 1.8.1.4
   H(+) + NADH(2-) + an [apo BCAA dehydrogenase E2 protein] N6-lipoyl-L-lysine ⇌ an [apo BCAA dehydrogenase E2 protein] N6-dihydrolipoyl-L-lysine + NAD(+)  (intracellular)

174. MNXR20176_i, EC 6.3.4.15
   a biotinylated [BCCP monomer] + diphosphate(3-) + AMP ⇌ a [biotin-carboxyl-carrier protein monomer] + ATP + biotin  (intracellular)
   Genes: MetaCyc_GC24_124_MONOMER

175. MNXR24304_i, EC 2.1.3.-
   diphosphate(3-) + AMP + MONOMER0-4166 + phosphate ⇌ carbamoyl phosphate(2-) + EG10487-MONOMER + ATP  (intracellular)
   Genes: MetaCyc_GC24_1277_MONOMER

176. MNXR21418_i, EC 2.7.7.80
   a carboxy-adenylated small subunit of molybdopterin synthase + diphosphate(3-) ⇌ a small subunit of molybdopterin synthase + ATP  (intracellular)

177. MNXR63500_i, EC 2.8.1.12
   2 a small subunit of molybdopterin synthase + molybdopterin(3-) ⇌ 2 a thiocarboxylated small subunit of molybdopterin synthase + precursor Z + H2O  (intracellular)
   Genes: MetaCyc_GC24_1340_MONOMER

178. MNXR22178_i, EC 2.8.1.11
   a carboxy-adenylated small subunit of molybdopterin synthase + an [L-cysteine desulfurase]-S-sulfanyl-L-cysteine ⇌ a thiocarboxylated small subunit of molybdopterin synthase + AMP + an L-cysteine desulfurase  (intracellular)

179. MNXR24160_i, EC 2.8.1.7
   L-cysteine zwitterion + an L-cysteine desulfurase ⇌ L-alanine zwitterion + an [L-cysteine desulfurase]-S-sulfanyl-L-cysteine  (intracellular)

180. MNXR64198_i
   thioredoxin ⇌ thioredoxin disulfide + 2 e(-)  (intracellular)

181. MNXR63926_i, EC 1.11.1.15
   thioredoxin + alkyl hydroperoxide ⇌ thioredoxin disulfide + H2O + a primary alcohol  (intracellular)
   Genes: MetaCyc_GC24_44_MONOMER

182. MNXR61450_i, EC 1.11.1.15
   [protein]-disulfide + H2O + a primary alcohol ⇌ alkyl hydroperoxide + 2 peptidyl-cysteine  (intracellular)
   Genes: MetaCyc_GC24_44_MONOMER

183. 2'-Deoxyribonucleoside diphosphate:oxidized-thioredoxin 2'-oxidoreductase, EC 1.17.4.1
   thioredoxin + ribonucleoside diphosphate ⇌ thioredoxin disulfide + H2O + 2'-deoxyribonucleoside diphosphate  (intracellular)
   Genes: MetaCyc_GC24_1264_MONOMER

184. MNXR63181_i, EC 1.1.1.272
   H(+) + 2-oxobutanoate + NADPH ⇌ 2-hydroxybutyrate + NADP(+)  (intracellular)
   Genes: MetaCyc_GC24_404_MONOMER

185. MNXR61445_i, EC 1.1.1.272
   H(+) + a 2-oxocarboxylate + NADPH ⇌ NADP(+) + a D-2-hydroxyacid  (intracellular)
   Genes: MetaCyc_GC24_404_MONOMER

186. MNXR5632_i, EC 1.1.1.-, 1.1.1.42
   H(+) + oxalatosuccinate(3-) + NADPH ⇌ D-threo-isocitrate(3-) + NADP(+)  (intracellular)

187. MNXR444_i, EC 4.2.1.3
   H2O + cis-aconitate(3-) ⇌ D-threo-isocitrate(3-)  (intracellular)
   Genes: MetaCyc_GC24_515_MONOMER or MetaCyc_GC24_941_MONOMER

188. RXN-14047
   citrate ⇌ D-threo-isocitrate(3-)  (intracellular)
   Genes: MetaCyc_GC24_515_MONOMER or MetaCyc_GC24_941_MONOMER

189. MNXR3146_i, EC 1.1.1.86
   H(+) + (S)-2-hydroxy-2-ethyl-3-oxobutanoate + NADPH ⇌ (2R,3R)-2,3-dihydroxy-3-methylpentanoate + NADP(+)  (intracellular)
   Genes: MetaCyc_GC24_60_MONOMER

190. MNXR32099_i, EC 1.3.1.54
   H(+) + NADPH + precorrin-6A ⇌ NADP(+) + precorrin-6B  (intracellular)
   Genes: MetaCyc_GC24_310_MONOMER

191. RXN-14023
   glycolaldehyde + H(+) + NADPH ⇌ ethylene glycol + NADP(+)  (intracellular)
   Genes: MetaCyc_GC24_722_MONOMER

192. MNXR62516_i, EC 1.2.1.-
   H(+) + H(+) + apo-4'-lycopenoate + NADPH ⇌ apo-4'-lycopenal + H2O + NADP(+)  (intracellular)
   Genes: MetaCyc_GC24_722_MONOMER

193. RXN-14014
   (4S)-4-hydroxy-2,3,4,5-tetrahydro-(2S)-dipicolinate + NADPH + H(+) ⇌ (S)-2,3,4,5-tetrahydrodipicolinate(2-) + NADP(+) + H2O  (intracellular)
   Genes: MetaCyc_GC24_704_MONOMER

194. reduced-riboflavin:NADP+ oxidoreductase, EC 1.5.1.30, 1.5.1.41
   2 H(+) + riboflavin + NADPH ⇌ H(+) + reduced riboflavin + NADP(+)  (intracellular)
   Genes: MetaCyc_GC24_210_MONOMER or MetaCyc_GC24_596_MONOMER

195. MNXR64187_i, EC 6.2.1.5
   ADP + phosphate + succinyl-CoA ⇌ CoA + succinate(2-) + ATP  (intracellular)
   Genes: MetaCyc_GC24_11_MONOMER or MetaCyc_GC24_38_MONOMER

196. 3-isopropylmalate dehydratase, EC 4.2.1.33
   (2S)-2-isopropylmalate(2-) ⇌ (2R,3S)-3-isopropylmalate(2-)  (intracellular)
   Genes: hacA [Mfer_0583] or MFER_RS02960 [Mfer_0584] or MetaCyc_GC24_218_MONOMER or MetaCyc_GC24_606_MONOMER or MetaCyc_GC24_607_MONOMER or MetaCyc_GC24_1001_MONOMER

197. MNXR20792_i
   (S)-4,5-dihydroxypentane-2,3-dione ⇌ (2S,4S)-2-methyl-2,4-dihydroxydihydrofuran-3-one  (intracellular)

198. MNXR20794_i
   H2O + (2S,4S)-2-methyl-2,4-dihydroxydihydrofuran-3-one ⇌ (2S,4S)-2-methyl-2,3,3,4-tetrahydroxytetrahydrofuran  (intracellular)

199. MNXR62124_i
   (S)-4,5-dihydroxypentane-2,3-dione ⇌ (2R,4S)-2-methyl-2,4-dihydroxydihydrofuran-3-one  (intracellular)

200. MNXR62125_i
   H2O + (2R,4S)-2-methyl-2,4-dihydroxydihydrofuran-3-one ⇌ (2R,4S)-2-methyltetrahydrofuran-2,3,3,4-tetrol  (intracellular)

201. MNXR24255_i
   beta-D-ribose ⇌ aldehydo-D-ribose  (intracellular)

202. MNXR5507_i, EC 3.2.2.-
   H2O + cytidine ⇌ aldehydo-D-ribose + cytosine  (intracellular)

203. MNXR37313_i
   beta-D-glucose 1-phosphate(2-) ⇌ alpha-D-glucose 1-phosphate(2-)  (intracellular)

204. MNXR37391_i, EC 2.7.8.13
   ditrans,octacis-undecaprenyl phosphate + UDP-N-acetylmuramoyl-L-alanyl-γ-D-glutamyl-L-lysyl-D-alanine ⇌ N-acetylmuramoyl-L-alanyl-γ-D-glutamyl-L-lysyl- D-alanyl-diphosphoundecaprenol + UMP(2-)  (intracellular)
   Genes: MetaCyc_GC24_790_MONOMER

205. MNXR36198_i, EC 2.7.8.13
   UDP-N-acetylmuramoyl-L-alanyl-gamma-D-glutamyl-L-lysyl-D-alanyl-D-alanine(3-) + ditrans,octacis-undecaprenyl phosphate ⇌ undecaprenyldiphosphonato-N-acetylmuramoyl-L-alanyl-D-gamma-glutamyl-L-lysyl-D-alanyl-D-alanine + UMP(2-)  (intracellular)
   Genes: MetaCyc_GC24_790_MONOMER

206. RXN-14025
   UMP(2-) + H2O ⇌ uridine + phosphate  (intracellular)

207. MNXR61653_i, EC 3.1.26.11
   H2O + a tRNA precursor ⇌ mature tRNA + a single-stranded oligoribonucleotide  (intracellular)
   Genes: MetaCyc_GC24_773_MONOMER

208. MNXR62102_i, EC 2.5.1.17
   ATP + cob(I)yrinate a,c-diamide ⇌ adenosylcob(III)yrinate a,c-diamide + triphosphate(4-)  (intracellular)

209. RXN-14026
   CMP + H2O ⇌ cytidine + phosphate  (intracellular)

210. MNXR54908_i
   H(+) + (S)-lactate + GTP ⇌ H(+) + (2S)-2-phospholactate + GDP(2-)  (intracellular)

211. MNXR24308_i, EC 3.1.26.5
   a tRNA precursor with a 5' extension ⇌ a single-stranded RNA + an uncharged tRNA  (intracellular)
   Genes: MetaCyc_GC24_853_MONOMER or MetaCyc_GC24_184_MONOMER or MetaCyc_GC24_852_MONOMER or MetaCyc_GC24_895_MONOMER

212. MNXR19665_i, EC 3.1.26.5
   a tRNA precursor with a 5' extension and a short 3' extension ⇌ a single-stranded RNA + a tRNA precursor with a short 3' extension  (intracellular)
   Genes: MetaCyc_GC24_853_MONOMER or MetaCyc_GC24_184_MONOMER or MetaCyc_GC24_852_MONOMER or MetaCyc_GC24_895_MONOMER

213. MNXR62606_i, EC 3.1.1.29
   H2O + Asn-tRNA(Asn) ⇌ 2 H(+) + L-asparagine zwitterion + tRNA(Asn)  (intracellular)
   Genes: MetaCyc_GC24_575_MONOMER

214. MNXR61873_i, EC 3.1.1.29
   H2O + N-substituted aminoacyl-tRNA ⇌ an N-substituted amino acid + polynucleotide  (intracellular)
   Genes: MetaCyc_GC24_575_MONOMER

215. MNXR49662_i, EC 3.2.1.4
   cellodextrin ⇌ cellulose + H2O  (intracellular)
   Genes: MetaCyc_GC24_569_MONOMER or MetaCyc_GC24_1102_MONOMER or MetaCyc_GC24_846_MONOMER

216. MNXR61838_i, EC 5.99.1.3
   ATP + double-stranded DNA ⇌ a negatively supercoiled DNA + ADP + phosphate  (intracellular)
   Genes: MetaCyc_GC24_111_MONOMER or MetaCyc_GC24_304_MONOMER or MetaCyc_GC24_305_MONOMER

217. MNXR20040_i, EC 5.99.1.2
   a negatively supercoiled DNA ⇌ a relaxed DNA  (intracellular)
   Genes: MetaCyc_GC24_189_MONOMER

218. MNXR21891_i, EC 3.1.4.-
   H2O + ADP ribose 1'',2''-cyclic phosphate ⇌ H(+) + ADP-D-ribose 1''-phosphate(4-)  (intracellular)

219. MNXR9408_i, EC 3.1.3.84
   H2O + ADP-D-ribose 1''-phosphate(4-) ⇌ ADP-D-ribose + phosphate  (intracellular)

220. MNXR63326_i
   H2O + 1D-myo-inositol (2) monophosphate ⇌ myo-inositol + phosphate  (intracellular)

221. MNXR37344_i, EC 3.1.3.25
   H2O + myo-inositol monophosphate ⇌ myo-inositol + phosphate  (intracellular)
   Genes: MetaCyc_GC24_1250_MONOMER

222. MNXR58022_i, EC 3.1.3.25
   H2O + 1D-myo-inositol 6-phosphate(2-) ⇌ myo-inositol + phosphate  (intracellular)

223. MNXR62244_i, EC 3.1.3.25
   myo-inositol + phosphate ⇌ 1D-myo-inositol (5)-monophosphate + H2O  (intracellular)

224. MNXR48354_i, EC 5.4.99.12
   a tRNA pseudouridine38-40 ⇌ a tRNA uridine38-40  (intracellular)
   Genes: MetaCyc_GC24_516_MONOMER or MetaCyc_GC24_227_MONOMER

225. MNXR56429_i, EC 3.1.3.3
   H(+) + serine zwitterion + phosphate ⇌ H(+) + O-phosphonatooxyserine(2-) + H2O  (intracellular)
   Genes: MetaCyc_GC24_190_MONOMER

226. MNXR24138_i, EC 4.2.99.18
   a DNA containing a apyrimidinic site ⇌ a damaged DNA pyrimidine  (intracellular)
   Genes: MetaCyc_GC24_76_MONOMER

227. MNXR20028_i, EC 4.2.99.18
   a 3'-terminal unsaturated sugar + a 5'-phosphopolynucleotide ⇌ a DNA containing abasic site  (intracellular)
   Genes: MetaCyc_GC24_76_MONOMER

228. MNXR19655_i, EC 3.1.22.4
   DNA combined with exogenous DNA to form a recombinational junction ⇌ resolution of recombinational junction formation of two intact strands  (intracellular)
   Genes: MetaCyc_GC24_1110_MONOMER

229. MNXR14470_i, EC 3.2.1.-, 3.2.1.20, 3.2.1.3
   H2O + nigerose ⇌ 2 alpha-D-glucose  (intracellular)
   Genes: MetaCyc_GC24_569_MONOMER or MetaCyc_GC24_1102_MONOMER

230. MNXR63873_i, EC 2.7.7.-
   single-stranded DNA ⇌ a short RNA Segment  (intracellular)
   Genes: MetaCyc_GC24_481_MONOMER or MetaCyc_GC24_627_MONOMER or MetaCyc_GC24_628_MONOMER

231. MNXR49336_i, EC 5.2.1.8
   peptidylproline (ω = 180) ⇌ peptidylproline (ω = 0)  (intracellular)
   Genes: MetaCyc_GC24_474_MONOMER

232. MNXR63854_i, EC 2.4.2.29
   7-ammoniomethyl-7-deazaguanine + a guanine34 in tRNA ⇌ a 7-aminomethyl-7-deazaguanosine34 in tRNA + guanine  (intracellular)
   Genes: MetaCyc_GC24_1330_MONOMER

233. MNXR62085_i, EC 2.4.2.29
   H(+) + queuine + a guanine34 in tRNA ⇌ guanine + queuosine at position 34 of a tRNA  (intracellular)
   Genes: MetaCyc_GC24_1330_MONOMER

234. MNXR11325_i, EC 2.7.8.26
   H(+) + GMP(3-) + adenosylcobalamin 5'-phosphate ⇌ adenosylcobinamide-GDP + alpha-ribazole 5'-phosphate(2-)  (intracellular)
   Genes: MetaCyc_GC24_130_MONOMER

235. MNXR9339_i, EC 3.1.3.73
   H2O + adenosylcobalamin 5'-phosphate ⇌ adenosylcobalamin + phosphate  (intracellular)
   Genes: MetaCyc_GC24_129_MONOMER

236. MNXR61799_i, EC 3.4.23.36
   a prolipoprotein + H2O ⇌ a cleaved lipoprotein signal peptide + lipoprotein  (intracellular)
   Genes: MetaCyc_GC24_85_MONOMER

237. MNXR4863_i
   H(+) + H2O + 2-(sulfomethyl)thiazolidine-4-carboxylate ⇌ sulfoacetaldehyde + L-cysteine zwitterion  (intracellular)

238. MNXR63987_i, EC 1.17.4.-
   H2O + dADP + an oxidized NrdH glutaredoxin-like protein ⇌ ADP + a reduced NrdH glutaredoxin-like protein  (intracellular)

239. MNXR24365_i
   H2O + dATP + an oxidized flavodoxin ⇌ ATP + a reduced flavodoxin  (intracellular)

240. ATP:protein phosphotransferase, EC 2.7.1.13, 2.7.11.1, 2.7.11.10, 2.7.11.11, 2.7.11.12, 2.7.11.13, 2.7.11.17, 2.7.11.21, 2.7.11.22, 2.7.11.24, 2.7.11.25, 2.7.11.30, 2.7.11.8, 2.7.11.9, 2.7.12.1, 2.7.12.2
   ATP + protein polypeptide chain ⇌ a phosphoprotein + ADP  (intracellular)
   Genes: MetaCyc_GC24_1171_MONOMER

241. BIOMASS_REACTION
   glycine + L-tyrosine zwitterion + L-aspartate(1-) + L-lysinium(1+) + L-threonine zwitterion + L-isoleucine zwitterion + L-leucine zwitterion + L-valine zwitterion + L-argininium(1+) + L-asparagine zwitterion + glutamate(1-) + L-glutamine zwitterion + L-proline + L-histidine zwitterion + L-alanine zwitterion + L-serine + L-cysteine zwitterion + L-methionine zwitterion + L-phenylalanine + L-tryptophan zwitterion + AMP + GMP(3-) + CMP + UMP(2-) + dAMP + dGMP(2-) + dCMP(2-) + dTMP + glycogen + ATP → ADP + phosphate + biomass  (biomass)

242. MNXR20818_i
   H(+) + methylglyoxal ⇌ methylglyoxal  (intracellular)

243. MNXR3521_i
   H(+) + methylglyoxal + phosphate ⇌ H(+) + D-glyceraldehyde 3-phosphate  (intracellular)
   Genes: MetaCyc_GC24_166_MONOMER

244. MNXR23192_i
   H(+) + HSO(3)(-) ⇌ HSO(3)(-)  (intracellular)